Fatty acid metabolism - Verrucomicrobia bacterium IMCC26134
KEGG pathway vba01212
Organism: Verrucomicrobia bacterium IMCC26134 (Prokaryotes > Bacteria > Verrucomicrobiota > unclassified Verrucomicrobia)
Projected from a reference pathway through KEGG orthologs, so not all of it need apply to this organism.
Class: Pathway map

Fatty acid biosynthesis, elongation (module M00083, complete in this genome):
Step 1: Acetyl-[acyl-carrier protein] + Malonyl-[acyl-carrier protein] => Acetoacetyl-[acp]. Acetyl-[acyl-carrier protein] + Malonyl-[acyl-carrier protein] <=> Acetoacetyl-[acp] + CO2 + Acyl-carrier protein (R04355, EC 2.3.1.179, 2.3.1.41). Catalysed by 3-oxoacyl-[acyl-carrier-protein] synthase I: IMCC26134_08445; 3-oxoacyl-[acyl-carrier-protein] synthase II: IMCC26134_05810, IMCC26134_09310, IMCC26134_09800.
Step 2: Acetoacetyl-[acp] => (3R)-3-Hydroxybutanoyl-[acyl-carrier protein]. (3R)-3-Hydroxybutanoyl-[acyl-carrier protein] + NADP+ <=> Acetoacetyl-[acp] + NADPH + H+ (R04533, EC 1.1.1.100). Catalysed by 3-oxoacyl-[acyl-carrier protein] reductase: IMCC26134_00620, IMCC26134_06185, IMCC26134_09810.
Step 3: (3R)-3-Hydroxybutanoyl-[acyl-carrier protein] => But-2-enoyl-[acyl-carrier protein]. (3R)-3-Hydroxybutanoyl-[acyl-carrier protein] <=> But-2-enoyl-[acyl-carrier protein] + H2O (R04428, EC 4.2.1.59). Catalysed by 3-hydroxyacyl-[acyl-carrier-protein] dehydratase: IMCC26134_06590; UDP-3-O-[3-hydroxymyristoyl] N-acetylglucosamine deacetylase / 3-hydroxyacyl-[acyl-carrier-protein] dehydratase: IMCC26134_02145.
Step 4: But-2-enoyl-[acyl-carrier protein] => Butyryl-[acp]. Butyryl-[acp] + NAD+ <=> But-2-enoyl-[acyl-carrier protein] + NADH + H+ (R04429, EC 1.3.1.9). Catalysed by enoyl-[acyl-carrier protein] reductase I: IMCC26134_06595; enoyl-[acyl-carrier protein] reductase / trans-2-enoyl-CoA reductase (NAD+): IMCC26134_03725. Alternatively: Butyryl-[acp] + NADP+ <=> But-2-enoyl-[acyl-carrier protein] + NADPH + H+ (R04430, EC 1.3.1.10). Catalysed by enoyl-[acyl-carrier protein] reductase I: IMCC26134_06595.
Step 5: Butyryl-[acp] + Malonyl-[acyl-carrier protein] => 3-Oxohexanoyl-[acp]. Butyryl-[acp] + Malonyl-[acyl-carrier protein] <=> 3-Oxohexanoyl-[acp] + CO2 + Acyl-carrier protein (R04952, EC 2.3.1.179, 2.3.1.41). Catalysed by 3-oxoacyl-[acyl-carrier-protein] synthase I: IMCC26134_08445; 3-oxoacyl-[acyl-carrier-protein] synthase II: IMCC26134_05810, IMCC26134_09310, IMCC26134_09800.
Step 6: 3-Oxohexanoyl-[acp] => (3R)-3-Hydroxyhexanoyl-[acyl-carrier protein]. (3R)-3-Hydroxyhexanoyl-[acyl-carrier protein] + NADP+ <=> 3-Oxohexanoyl-[acp] + NADPH + H+ (R04953, EC 1.1.1.100). Catalysed by 3-oxoacyl-[acyl-carrier protein] reductase: IMCC26134_00620, IMCC26134_06185, IMCC26134_09810.
Step 7: (3R)-3-Hydroxyhexanoyl-[acyl-carrier protein] => trans-Hex-2-enoyl-[acp]. (3R)-3-Hydroxyhexanoyl-[acyl-carrier protein] <=> trans-Hex-2-enoyl-[acp] + H2O (R04954, EC 4.2.1.59). Catalysed by 3-hydroxyacyl-[acyl-carrier-protein] dehydratase: IMCC26134_06590; UDP-3-O-[3-hydroxymyristoyl] N-acetylglucosamine deacetylase / 3-hydroxyacyl-[acyl-carrier-protein] dehydratase: IMCC26134_02145.
Step 8: trans-Hex-2-enoyl-[acp] => Hexanoyl-[acp]. Hexanoyl-[acp] + NAD+ <=> trans-Hex-2-enoyl-[acp] + NADH + H+ (R04955, EC 1.3.1.9). Catalysed by enoyl-[acyl-carrier protein] reductase I: IMCC26134_06595; enoyl-[acyl-carrier protein] reductase / trans-2-enoyl-CoA reductase (NAD+): IMCC26134_03725. Alternatively: Hexanoyl-[acp] + NADP+ <=> trans-Hex-2-enoyl-[acp] + NADPH + H+ (R04956, EC 1.3.1.10). Catalysed by enoyl-[acyl-carrier protein] reductase I: IMCC26134_06595.
Step 9: Hexanoyl-[acp] + Malonyl-[acyl-carrier protein] => 3-Oxooctanoyl-[acp]. Hexanoyl-[acp] + Malonyl-[acyl-carrier protein] <=> 3-Oxooctanoyl-[acp] + CO2 + Acyl-carrier protein (R04957, EC 2.3.1.179, 2.3.1.41). Catalysed by 3-oxoacyl-[acyl-carrier-protein] synthase I: IMCC26134_08445; 3-oxoacyl-[acyl-carrier-protein] synthase II: IMCC26134_05810, IMCC26134_09310, IMCC26134_09800.
Step 10: 3-Oxooctanoyl-[acp] => (3R)-3-Hydroxyoctanoyl-[acyl-carrier protein]. (3R)-3-Hydroxyoctanoyl-[acyl-carrier protein] + NADP+ <=> 3-Oxooctanoyl-[acp] + NADPH + H+ (R04536, EC 1.1.1.100). Catalysed by 3-oxoacyl-[acyl-carrier protein] reductase: IMCC26134_00620, IMCC26134_06185, IMCC26134_09810.
Step 11: (3R)-3-Hydroxyoctanoyl-[acyl-carrier protein] => trans-Oct-2-enoyl-[acp]. (3R)-3-Hydroxyoctanoyl-[acyl-carrier protein] <=> trans-Oct-2-enoyl-[acp] + H2O (R04537, EC 4.2.1.59). Catalysed by 3-hydroxyacyl-[acyl-carrier-protein] dehydratase: IMCC26134_06590; UDP-3-O-[3-hydroxymyristoyl] N-acetylglucosamine deacetylase / 3-hydroxyacyl-[acyl-carrier-protein] dehydratase: IMCC26134_02145.
Step 12: trans-Oct-2-enoyl-[acp] => Octanoyl-[acp]. Octanoyl-[acp] + NAD+ <=> trans-Oct-2-enoyl-[acp] + NADH + H+ (R04958, EC 1.3.1.9). Catalysed by enoyl-[acyl-carrier protein] reductase I: IMCC26134_06595; enoyl-[acyl-carrier protein] reductase / trans-2-enoyl-CoA reductase (NAD+): IMCC26134_03725. Alternatively: Octanoyl-[acp] + NADP+ <=> trans-Oct-2-enoyl-[acp] + NADPH + H+ (R04959, EC 1.3.1.10). Catalysed by enoyl-[acyl-carrier protein] reductase I: IMCC26134_06595.
Step 13: Octanoyl-[acp] + Malonyl-[acyl-carrier protein] => 3-Oxodecanoyl-[acp]. Octanoyl-[acp] + Malonyl-[acyl-carrier protein] <=> 3-Oxodecanoyl-[acp] + CO2 + Acyl-carrier protein (R04960, EC 2.3.1.179, 2.3.1.41). Catalysed by 3-oxoacyl-[acyl-carrier-protein] synthase I: IMCC26134_08445; 3-oxoacyl-[acyl-carrier-protein] synthase II: IMCC26134_05810, IMCC26134_09310, IMCC26134_09800.
Step 14: 3-Oxodecanoyl-[acp] => (3R)-3-Hydroxydecanoyl-[acyl-carrier protein]. (3R)-3-Hydroxydecanoyl-[acyl-carrier protein] + NADP+ <=> 3-Oxodecanoyl-[acp] + NADPH (R04534, EC 1.1.1.100). Catalysed by 3-oxoacyl-[acyl-carrier protein] reductase: IMCC26134_00620, IMCC26134_06185, IMCC26134_09810.
Step 15: (3R)-3-Hydroxydecanoyl-[acyl-carrier protein] => trans-Dec-2-enoyl-[acp]. (3R)-3-Hydroxydecanoyl-[acyl-carrier protein] <=> trans-Dec-2-enoyl-[acp] + H2O (R04535, EC 4.2.1.59). Catalysed by 3-hydroxyacyl-[acyl-carrier-protein] dehydratase: IMCC26134_06590; UDP-3-O-[3-hydroxymyristoyl] N-acetylglucosamine deacetylase / 3-hydroxyacyl-[acyl-carrier-protein] dehydratase: IMCC26134_02145.
Step 16: trans-Dec-2-enoyl-[acp] => Decanoyl-[acp]. Decanoyl-[acp] + NAD+ <=> trans-Dec-2-enoyl-[acp] + NADH + H+ (R04961, EC 1.3.1.9). Catalysed by enoyl-[acyl-carrier protein] reductase I: IMCC26134_06595; enoyl-[acyl-carrier protein] reductase / trans-2-enoyl-CoA reductase (NAD+): IMCC26134_03725. Alternatively: Decanoyl-[acp] + NADP+ <=> trans-Dec-2-enoyl-[acp] + NADPH + H+ (R04962, EC 1.3.1.10). Catalysed by enoyl-[acyl-carrier protein] reductase I: IMCC26134_06595.
Step 17: Decanoyl-[acp] + Malonyl-[acyl-carrier protein] => 3-Oxododecanoyl-[acp]. Decanoyl-[acp] + Malonyl-[acyl-carrier protein] <=> 3-Oxododecanoyl-[acp] + CO2 + Acyl-carrier protein (R04963, EC 2.3.1.179, 2.3.1.41). Catalysed by 3-oxoacyl-[acyl-carrier-protein] synthase I: IMCC26134_08445; 3-oxoacyl-[acyl-carrier-protein] synthase II: IMCC26134_05810, IMCC26134_09310, IMCC26134_09800.
Step 18: 3-Oxododecanoyl-[acp] => (3R)-3-Hydroxydodecanoyl-[acyl-carrier protein]. (3R)-3-Hydroxydodecanoyl-[acyl-carrier protein] + NADP+ <=> 3-Oxododecanoyl-[acp] + NADPH + H+ (R04964, EC 1.1.1.100). Catalysed by 3-oxoacyl-[acyl-carrier protein] reductase: IMCC26134_00620, IMCC26134_06185, IMCC26134_09810.
Step 19: (3R)-3-Hydroxydodecanoyl-[acyl-carrier protein] => trans-Dodec-2-enoyl-[acp]. (3R)-3-Hydroxydodecanoyl-[acyl-carrier protein] <=> trans-Dodec-2-enoyl-[acp] + H2O (R04965, EC 4.2.1.59). Catalysed by 3-hydroxyacyl-[acyl-carrier-protein] dehydratase: IMCC26134_06590; UDP-3-O-[3-hydroxymyristoyl] N-acetylglucosamine deacetylase / 3-hydroxyacyl-[acyl-carrier-protein] dehydratase: IMCC26134_02145.
Step 20: trans-Dodec-2-enoyl-[acp] => Dodecanoyl-[acyl-carrier protein]. Dodecanoyl-[acyl-carrier protein] + NAD+ <=> trans-Dodec-2-enoyl-[acp] + NADH + H+ (R04724, EC 1.3.1.9). Catalysed by enoyl-[acyl-carrier protein] reductase I: IMCC26134_06595; enoyl-[acyl-carrier protein] reductase / trans-2-enoyl-CoA reductase (NAD+): IMCC26134_03725. Alternatively: Dodecanoyl-[acyl-carrier protein] + NADP+ <=> trans-Dodec-2-enoyl-[acp] + NADPH + H+ (R04725, EC 1.3.1.10). Catalysed by enoyl-[acyl-carrier protein] reductase I: IMCC26134_06595.
Step 21: Dodecanoyl-[acyl-carrier protein] + Malonyl-[acyl-carrier protein] => 3-Oxotetradecanoyl-[acp]. Dodecanoyl-[acyl-carrier protein] + Malonyl-[acyl-carrier protein] <=> 3-Oxotetradecanoyl-[acp] + CO2 + Acyl-carrier protein (R04726, EC 2.3.1.179, 2.3.1.41). Catalysed by 3-oxoacyl-[acyl-carrier-protein] synthase I: IMCC26134_08445; 3-oxoacyl-[acyl-carrier-protein] synthase II: IMCC26134_05810, IMCC26134_09310, IMCC26134_09800.
Step 22: 3-Oxotetradecanoyl-[acp] => (3R)-3-Hydroxytetradecanoyl-[acyl-carrier protein]. (3R)-3-Hydroxytetradecanoyl-[acyl-carrier protein] + NADP+ <=> 3-Oxotetradecanoyl-[acp] + NADPH + H+ (R04566, EC 1.1.1.100). Catalysed by 3-oxoacyl-[acyl-carrier protein] reductase: IMCC26134_00620, IMCC26134_06185, IMCC26134_09810.
Step 23: (3R)-3-Hydroxytetradecanoyl-[acyl-carrier protein] => trans-Tetradec-2-enoyl-[acp]. (3R)-3-Hydroxytetradecanoyl-[acyl-carrier protein] <=> trans-Tetradec-2-enoyl-[acp] + H2O (R04568, EC 4.2.1.59). Catalysed by 3-hydroxyacyl-[acyl-carrier-protein] dehydratase: IMCC26134_06590; UDP-3-O-[3-hydroxymyristoyl] N-acetylglucosamine deacetylase / 3-hydroxyacyl-[acyl-carrier-protein] dehydratase: IMCC26134_02145.
Step 24: trans-Tetradec-2-enoyl-[acp] => Tetradecanoyl-[acp]. Tetradecanoyl-[acp] + NAD+ <=> trans-Tetradec-2-enoyl-[acp] + NADH + H+ (R04966, EC 1.3.1.9). Catalysed by enoyl-[acyl-carrier protein] reductase I: IMCC26134_06595; enoyl-[acyl-carrier protein] reductase / trans-2-enoyl-CoA reductase (NAD+): IMCC26134_03725. Alternatively: Tetradecanoyl-[acp] + NADP+ <=> trans-Tetradec-2-enoyl-[acp] + NADPH + H+ (R04967, EC 1.3.1.10). Catalysed by enoyl-[acyl-carrier protein] reductase I: IMCC26134_06595.
Step 25: Tetradecanoyl-[acp] + Malonyl-[acyl-carrier protein] => 3-Oxohexadecanoyl-[acp]. Tetradecanoyl-[acp] + Malonyl-[acyl-carrier protein] <=> 3-Oxohexadecanoyl-[acp] + CO2 + Acyl-carrier protein (R04968, EC 2.3.1.179, 2.3.1.41). Catalysed by 3-oxoacyl-[acyl-carrier-protein] synthase I: IMCC26134_08445; 3-oxoacyl-[acyl-carrier-protein] synthase II: IMCC26134_05810, IMCC26134_09310, IMCC26134_09800.
Step 26: 3-Oxohexadecanoyl-[acp] => (3R)-3-Hydroxypalmitoyl-[acyl-carrier protein]. (3R)-3-Hydroxypalmitoyl-[acyl-carrier protein] + NADP+ <=> 3-Oxohexadecanoyl-[acp] + NADPH + H+ (R04543, EC 1.1.1.100). Catalysed by 3-oxoacyl-[acyl-carrier protein] reductase: IMCC26134_00620, IMCC26134_06185, IMCC26134_09810.
Step 27: (3R)-3-Hydroxypalmitoyl-[acyl-carrier protein] => trans-Hexadec-2-enoyl-[acp]. (3R)-3-Hydroxypalmitoyl-[acyl-carrier protein] <=> trans-Hexadec-2-enoyl-[acp] + H2O (R04544, EC 4.2.1.59). Catalysed by 3-hydroxyacyl-[acyl-carrier-protein] dehydratase: IMCC26134_06590; UDP-3-O-[3-hydroxymyristoyl] N-acetylglucosamine deacetylase / 3-hydroxyacyl-[acyl-carrier-protein] dehydratase: IMCC26134_02145.
Step 28: trans-Hexadec-2-enoyl-[acp] => Hexadecanoyl-[acp]. Hexadecanoyl-[acp] + NAD+ <=> trans-Hexadec-2-enoyl-[acp] + NADH + H+ (R04969, EC 1.3.1.9). Catalysed by enoyl-[acyl-carrier protein] reductase I: IMCC26134_06595; enoyl-[acyl-carrier protein] reductase / trans-2-enoyl-CoA reductase (NAD+): IMCC26134_03725. Alternatively: Hexadecanoyl-[acp] + NADP+ <=> trans-Hexadec-2-enoyl-[acp] + NADPH + H+ (R04970, EC 1.3.1.10). Catalysed by enoyl-[acyl-carrier protein] reductase I: IMCC26134_06595.

Fatty acid biosynthesis, initiation (module M00082, complete in this genome):
Step 1: Acetyl-CoA => Malonyl-CoA. ATP + Acetyl-CoA + HCO3- <=> ADP + Orthophosphate + Malonyl-CoA (R00742, EC 6.4.1.2). Catalysed by acetyl-CoA carboxylase, biotin carboxylase subunit: IMCC26134_00285; acetyl-CoA carboxylase carboxyl transferase subunit alpha: IMCC26134_06790; acetyl-CoA carboxylase carboxyl transferase subunit beta: IMCC26134_10090; acetyl-CoA carboxylase biotin carboxyl carrier protein: IMCC26134_00290.
Step 2: Malonyl-CoA => Malonyl-[acyl-carrier protein]. Malonyl-CoA + Acyl-carrier protein <=> CoA + Malonyl-[acyl-carrier protein] (R01626, EC 2.3.1.39). Catalysed by [acyl-carrier-protein] S-malonyltransferase: IMCC26134_03340.
Step 3: From the substrate of step 1: Acetyl-CoA => Acetyl-[acyl-carrier protein]. Reaction R01624. No gene is listed for this step.
Step 4: Acetyl-[acyl-carrier protein] + Malonyl-[acyl-carrier protein] => Acetoacetyl-[acp]. Reaction R04355 (IMCC26134_08445, IMCC26134_05810, IMCC26134_09310, IMCC26134_09800), as in step 1 of module M00083.
* Alternative to steps 3-4: Acetyl-CoA + Malonyl-[acyl-carrier protein] => Acetoacetyl-[acp]. Acetyl-CoA + Malonyl-[acyl-carrier protein] <=> Acetoacetyl-[acp] + CoA + CO2 (R10707, EC 2.3.1.180). Catalysed by 3-oxoacyl-[acyl-carrier-protein] synthase III: IMCC26134_05645, IMCC26134_14970.

Further reactions:
* Hexadecanoyl-[acp] => 3-Oxostearoyl-[acp]. Hexadecanoyl-[acp] + Malonyl-[acyl-carrier protein] <=> 3-Oxostearoyl-[acp] + Acyl-carrier protein + CO2 (R07762, EC 2.3.1.179, 2.3.1.41). Catalysed by 3-oxoacyl-[acyl-carrier-protein] synthase I: IMCC26134_08445; 3-oxoacyl-[acyl-carrier-protein] synthase II: IMCC26134_05810, IMCC26134_09310, IMCC26134_09800.
* 3-Oxostearoyl-[acp] => (3R)-3-Hydroxyoctadecanoyl-[acyl-carrier protein]. 3-Oxostearoyl-[acp] + NADPH + H+ <=> (3R)-3-Hydroxyoctadecanoyl-[acyl-carrier protein] + NADP+ (R07763, EC 1.1.1.100). Catalysed by 3-oxoacyl-[acyl-carrier protein] reductase: IMCC26134_00620, IMCC26134_06185, IMCC26134_09810.
* (3R)-3-Hydroxyoctadecanoyl-[acyl-carrier protein] => (2E)-Octadecenoyl-[acp]. (3R)-3-Hydroxyoctadecanoyl-[acyl-carrier protein] <=> (2E)-Octadecenoyl-[acp] + H2O (R07764, EC 2.3.1.-, 4.2.1.-). Catalysed by 3-hydroxyacyl-[acyl-carrier-protein] dehydratase: IMCC26134_06590.
* (2E)-Octadecenoyl-[acp] => Octadecanoyl-[acyl-carrier protein]. (2E)-Octadecenoyl-[acp] + NADH + H+ <=> Octadecanoyl-[acyl-carrier protein] + NAD+ (R07765, EC 1.3.1.9). Catalysed by enoyl-[acyl-carrier protein] reductase I: IMCC26134_06595.

Modules complete in this genome:
* Fatty acid biosynthesis, initiation (M00082)
* Fatty acid biosynthesis, elongation (M00083)

Related pathways:
* Citrate cycle (TCA cycle)
